One subsystem of AGORA2 Methyloversatilis universalis FAM5, a genome-scale metabolic model of Methyloversatilis universalis FAM5, version 2.01: 60 reactions and 42 genes.
Reactions are grouped by the subsystem they have in other AGORA2 strains.

reaction | equation | compartment | EC | gene rule | PMID
deoxycytidine kinase | ATP + Deoxycytidine <=> ADP + dCMP + H+ | cytoplasm | 2.7.1.74 | - | -
Cytidylate Kinase (dCMP) | ATP + dCMP <=> ADP + dCDP | cytoplasm | 2.7.4.13, 2.7.4.14, 2.7.4.25 | g.3.peg.1727 | -
adenylate kinase (dCTP) | AMP + dCTP <=> ADP + dCDP | cytoplasm | - | 1000565.3.1305_17.peg | -
Nucleoside-Diphosphate Kinase (ATP:dCDP) | ATP + dCDP <=> ADP + dCTP | cytoplasm | 2.7.4.6 | g.3.peg.3152 | -
dCTP deaminase | dCTP + H2O + H+ => dUTP + Ammonium | cytoplasm | 3.5.4.13 | g.3.peg.1930 | -
adenylate kinase (dUTP) | AMP + dUTP <=> ADP + dUDP | cytoplasm | - | 1000565.3.1305_17.peg | -
Nucleoside-Diphosphate Kinase (ATP:dUDP) | ATP + dUDP <=> ADP + dUTP | cytoplasm | 2.7.4.6 | g.3.peg.3152 | -
ATP:dUMP Phosphotransferase | ATP + dUMP <=> ADP + dUDP | cytoplasm | 3.2.1.18 | g.3.peg.176 or g.3.peg.612 | -
Adenylate Kinase | AMP + ATP <=> 2 ADP | cytoplasm | 2.7.4.3 | 1000565.3.1305_17.peg | -
Adentylate Kinase (GTP) | AMP + GTP <=> ADP + GDP | cytoplasm | 2.7.4.10, 2.7.4.4 | 1000565.3.1305_17.peg | -
Adenylate Cyclase | ATP => 3,5-cyclic AMP(1-) + Diphosphate | cytoplasm | 4.6.1.1 | g.3.peg.1903 or g.3.peg.2070 or g.3.peg.1328 or g.3.peg.1965 or g.3.peg.1328 or g.3.peg.2070 or g.3.peg.1965 or g.3.peg.1903 | -
ADPribose Diphosphatase | ADPribose + H2O => AMP + 2 H+ + alpha-D-Ribose 5-phosphate | cytoplasm | 3.6.1.13 | g.3.peg.2369 | -
Adenylyl-Selenate Kinase | Adenylylselenate + ATP => 3-Phosphoadenylylselenate + ADP + H+ | cytoplasm | 2.7.1.25 | 1000565.3.peg.628 or 1000565.3.peg.970 | -
Adenosine Monophosphate Deaminase | AMP + H2O + H+ => IMP + Ammonium | cytoplasm | 3.5.4.17, 3.5.4.6 | g.3.peg.3702 | -
Adenylosuccinate Synthase | L-aspartate + GTP + IMP => N6-(1,2-Dicarboxyethyl)-AMP + GDP + 2 H+ + phosphate | cytoplasm | 6.3.4.4 | 1000565.3.705.peg | -
IMP Dehydrogenase | H2O + IMP + NAD+ => H+ + NADH + Xanthosine 5-phosphate | cytoplasm | 1.1.1.205 | 1000565.3.365_19.peg | -
GMP Synthase | ATP + L-glutamine + H2O + Xanthosine 5-phosphate => AMP + L-glutamate + GMP + 2 H+ + Diphosphate | cytoplasm | 6.3.5.2 | 1000565.3.364_17.peg | -
Guanylate Kinase (GMP:ATP) | ATP + GMP <=> ADP + GDP | cytoplasm | 2.7.4.8 | g.3.peg.612 or g.3.peg.612 | -
guanylate kinase (GMPdATP) | dATP + GMP <=> dADP + GDP | cytoplasm | 2.7.4.8 | g.3.peg.612 | -
adenylate kinase (dATP) | AMP + dATP <=> ADP + dADP | cytoplasm | - | 1000565.3.1305_17.peg | -
Nucleoside-Diphosphate Kinase (ATP:dADP) | ATP + dADP <=> ADP + dATP | cytoplasm | 2.7.4.6 | g.3.peg.3152 | -
ATP:AMP Phosphotransferase Ec:2.7.4.11 | ATP + dAMP(2-) <=> ADP + dADP | cytoplasm | 2.7.4.11 | g.3.peg.823 or g.3.peg.2007 or g.3.peg.2721 | -
5-Nucleotidase (GMP) | GMP + H2O => Guanosine + phosphate | cytoplasm | 3.1.3.5 | g.3.peg.1981 | -
Guanosine Aminohydrolase | Guanosine + H2O + H+ <=> Ammonium + xanthosine | cytoplasm | 3.5.4.15 | g.3.peg.1436 | -
5-Nucleotidase (XMP) | H2O + Xanthosine 5-phosphate => phosphate + xanthosine | cytoplasm | 3.1.3.5 | g.3.peg.1981 | -
Ap4A hydrolase | P(1),P(4)-bis(5-adenosyl) tetraphosphate(4-) + H2O => 2 ADP + 2 H+ | cytoplasm | 3.6.1.41 | g.3.peg.2135 | -
3, 5-Bisphosphate Nucleotidase | H2O + adenosine 3,5-bismonophosphate(4-) => AMP + phosphate | cytoplasm | 3.1.3.7, 3.1.3.97 | g.3.peg.3259 | -
Cytidylate Kinase (CMP) | ATP + CMP <=> ADP + CDP | cytoplasm | 2.7.4.14, 2.7.4.25 | g.3.peg.1727 | -
adenylate kinase (CTP) | AMP + CTP <=> ADP + CDP | cytoplasm | - | 1000565.3.1305_17.peg | -
Nucleoside-Diphosphate Kinase (ATP:CDP) | ATP + CDP <=> ADP + CTP | cytoplasm | 2.7.4.6 | g.3.peg.3152 | -
dCTP deaminase | CTP + H2O + H+ => Ammonium + UTP | cytoplasm | 3.5.4.13 | g.3.peg.1930 | -
CTP Synthase (NH3) | ATP + Ammonium + UTP => ADP + CTP + 2 H+ + phosphate | cytoplasm | 6.3.4.2 | g.3.peg.3526 or g.3.peg.1029 | -
Nucleoside-Diphosphate Kinase (ATP:UDP) | ATP + UDP <=> ADP + UTP | cytoplasm | 2.7.4.6 | 1000565.3.690_16.peg | -
Uridine triphosphate:AMP phosphotransferase | AMP + UTP <=> ADP + UDP | cytoplasm | 2.7.4.10 | 1000565.3.1305_17.peg | -
Ribonucleoside-Diphosphate Reductase (CDP) | CDP + Reduced thioredoxin => dCDP + H2O + Oxidized thioredoxin | cytoplasm | 1.17.4.1 | g.3.peg.987 or g.3.peg.596 | -
Nucleoside-Diphosphate Kinase (ATP:GDP) | ATP + GDP <=> ADP + GTP | cytoplasm | 2.7.4.6 | g.3.peg.3152 | -
5-Nucleotidase (AMP) | AMP + H2O => Adenosine + phosphate | cytoplasm | 3.1.3.5 | g.3.peg.1981 | -
Adenosine Kinase | Adenosine + ATP => ADP + AMP + H+ | cytoplasm | 2.7.1.20, 2.7.1.74 | g.3.peg.3586 | -
guanosine-3,5-bis(diphosphate) 3-diphosphatase | H2O + Guanosine 3,5-bis(diphosphate) => GDP + Diphosphate | cytoplasm | 3.1.7.2 | g.3.peg.794 | -
Ribonucleoside-Diphosphate Reductase (ADP) | ADP + Reduced thioredoxin => dADP + H2O + Oxidized thioredoxin | cytoplasm | 1.17.4.1 | g.3.peg.987 or g.3.peg.596 | -
Ribonucleoside-Diphosphate Reductase (GDP) | GDP + Reduced thioredoxin => dGDP + H2O + Oxidized thioredoxin | cytoplasm | 1.17.4.1 | g.3.peg.987 or g.3.peg.596 | -
adenylate kinase (dGTP) | AMP + dGTP <=> ADP + dGDP | cytoplasm | - | 1000565.3.1305_17.peg | -
Deoxyguanylate Kinase (dGMP:ATP) | ATP + dGMP <=> ADP + dGDP | cytoplasm | 2.7.4.12, 2.7.4.13, 2.7.4.8 | g.3.peg.612 or g.3.peg.612 | -
Nucleoside-Diphosphate Kinase (ATP:dGDP) | ATP + dGDP <=> ADP + dGTP | cytoplasm | 2.7.4.6 | g.3.peg.3152 | -
Nucleoside triphosphate tripolyhydrolase | dGTP + H2O => Deoxyguanosine + triphosphate(5-) | cytoplasm | 3.1.5.1 | g.3.peg.865 | -
ATP:Deoxyguanosine 5-Phosphotransferase | ATP + Deoxyguanosine => ADP + dGMP + H+ | cytoplasm | 2.7.1.113 | (g.3.peg.847 and g.3.peg.847) or g.3.peg.847 | -
5-Nucleotidase (dGMP) | dGMP + H2O => Deoxyguanosine + phosphate | cytoplasm | 3.1.3.5, 3.1.3.89 | g.3.peg.1981 | -
adenylate kinase (Inorganic triphosphate) | AMP + triphosphate(5-) <=> ADP + Diphosphate | cytoplasm | 2.7.4.3 | g.3.peg.823 | -
Ribonucleoside-Diphosphate Reductase (UDP) | Reduced thioredoxin + UDP => dUDP + H2O + Oxidized thioredoxin | cytoplasm | 1.17.4.1 | g.3.peg.987 or g.3.peg.596 | -
Sulfate Adenylyltransferase | ATP + H+ + sulfate => 5-adenylyl sulfate(2-) + Diphosphate | cytoplasm | 2.7.7.4 | 1000565.3.193_10.peg or 1000565.3.194_9.peg or 1000565.3.628_9.peg or 1000565.3.629_10.peg or 1000565.3.969_10.peg or 1000565.3.970_9.peg | -
Adenylyl-Sulfate Kinase | 5-adenylyl sulfate(2-) + ATP => ADP + H+ + Phosphoadenosine phosphosulfate | cytoplasm | 2.7.1.25 | 1000565.3.628_9.peg or 1000565.3.970_9.peg | -
Thymidylate Synthase | dUMP + 5,10-Methylenetetrahydrofolate => 7,8-Dihydrofolate + dTMP | cytoplasm | 2.1.1.45 | 1000565.3.2787_20.peg | -
DTMP Kinase | ATP + dTMP => ADP + dTDP | cytoplasm | 2.7.4.12, 2.7.4.13, 2.7.4.9 | g.3.peg.3496 | -
adenylate kinase (dTTP) | AMP + dTTP <=> ADP + dTDP | cytoplasm | - | 1000565.3.1305_17.peg | -
Nucleoside-Diphosphate Kinase (ATP:dTDP) | ATP + dTDP <=> ADP + dTTP | cytoplasm | 2.7.4.6 | g.3.peg.3152 | -
UMP Kinase | ATP + UMP <=> ADP + UDP | cytoplasm | 2.7.4.14, 2.7.4.22, 2.7.4.4 | 1000565.3.peg.1222 | -
ITPcytidine 5-phosphotransferase | Cytidine + ITP(3-) => CMP + H+ + IDP(3-) | cytoplasm | 2.7.4.14 | g.3.peg.1727 | -
Nucleoside-Diphosphate Kinase (ATP:IDP) | ATP + IDP(3-) <=> ADP + ITP(3-) | cytoplasm | 2.7.4.6 | g.3.peg.3152 | -
Deoxyadenosine Kinase | ATP + 2-deoxyadenosine => ADP + dAMP(2-) + H+ | cytoplasm | 2.7.1.145, 2.7.1.74, 2.7.1.76 | g.3.peg.847 and g.3.peg.847 | -
5-Nucleotidase (dAMP) | dAMP(2-) + H2O => 2-deoxyadenosine + phosphate | cytoplasm | 3.1.3.5, 3.1.3.89 | g.3.peg.1981 | -

Genes: 1000565.3.1305_17.peg, g.3.peg.823, g.3.peg.1903, g.3.peg.2070, g.3.peg.1328, g.3.peg.1965, g.3.peg.3586, g.3.peg.2369, 1000565.3.peg.628, 1000565.3.peg.970, 1000565.3.628_9.peg, 1000565.3.970_9.peg, 1000565.3.705.peg, g.3.peg.3702, g.3.peg.2135, g.3.peg.3259, g.3.peg.3526, g.3.peg.1029, g.3.peg.1727, g.3.peg.847, g.3.peg.1930, g.3.peg.612, g.3.peg.3496, 1000565.3.364_17.peg, 1000565.3.365_19.peg, g.3.peg.3152, 1000565.3.690_16.peg, g.3.peg.1981, g.3.peg.865, g.3.peg.794, g.3.peg.987, g.3.peg.596, 1000565.3.193_10.peg, 1000565.3.194_9.peg, 1000565.3.629_10.peg, 1000565.3.969_10.peg, 1000565.3.2787_20.peg, 1000565.3.peg.1222, g.3.peg.176, g.3.peg.2007, g.3.peg.2721, g.3.peg.1436

Subsystem: Nucleotide interconversion